Model Exported from COBRA Toolbox (emilpaulitz/PCM): MetaCyc:UDP-alpha-D-galacturonate biosynthesis II (from D-galacturonate)
Organism: an organism or community that the file does not name
5 reactions and 2 genes.

1. ATP:D-galacturonate 1-phosphotransferase
   Adenosine 5-triphosphate + H+, proton + D-Galacturonate → Adenosine 5-diphosphate + 1-Phospho-alpha-D-galacturonate  (chloroplast)
   Note: Evidence and GPR from Uniprot or BRENDA

2. UTP:1-phospho-alpha-D-galacturonate uridylyltransferase; (reversible)
   Uridine triphosphate + H+, proton + 1-Phospho-alpha-D-galacturonate → Diphosphate, Pyrophosphate + UDP-D-galacturonate  (chloroplast)
   Genes: ATKyr_1_3G29780
   Note: Imported from aragem model, gpr from Uniprot

3. UTP:1-phospho-alpha-D-galacturonate uridylyltransferase;
   Diphosphate, Pyrophosphate + UDP-D-galacturonate → Uridine triphosphate + H+, proton + 1-Phospho-alpha-D-galacturonate  (chloroplast)
   Genes: ATKyr_1_3G29780
   Note: Imported from aragem model, gpr from Uniprot

4. UTP:1-phospho-alpha-D-galacturonate uridylyltransferase; (reversible)
   Uridine triphosphate + H+, proton + 1-Phospho-alpha-D-galacturonate → Diphosphate, Pyrophosphate + UDP-D-galacturonate  (chloroplast)
   Genes: ATKyr_1_3G51160
   Note: Imported from aragem model, gpr from Uniprot

5. UTP:1-phospho-alpha-D-galacturonate uridylyltransferase;
   Diphosphate, Pyrophosphate + UDP-D-galacturonate → Uridine triphosphate + H+, proton + 1-Phospho-alpha-D-galacturonate  (chloroplast)
   Genes: ATKyr_1_3G51160
   Note: Imported from aragem model, gpr from Uniprot

Genes: ATKyr_1_3G29780, ATKyr_1_3G51160